De Novo Triacylglycerol Biosynthesis TG(19:0/22:0/i-16:0) (SMP0108960, PW110003)

Organism: Bos taurus
Category: Metabolic
Propagated by homology from PW034341

Summary
A triglyceride (TG, triacylglycerol, TAG, or triacylglyceride) is an ester derived from glycerol and three fatty acids. Triglycerides are the main constituents of body fat in humans and other animals, as well as vegetable fat. They are also present in the blood to enable the bidirectional transference of adipose fat and blood glucose from the liver, and are a major component of human skin oils (Wikipedia). De novo biosynthesis of triglycerides is also known as the phosphatidic acid pathway, and it is mainly associated with the liver and adipose tissue. All membrane-localized enzymes are coloured dark green in the image. First, dihydroxyacetone phosphate (or glycerone phosphate) from glycolysis is used by the cytosolic enzyme glycerol-3-phosphate dehydrogenase [NAD(+)] to synthesize sn-glycerol 3-phosphate. Second, the mitochondrial outer membrane enzyme glycerol-3-phosphate acyltransferase esterifies an acyl-group to the sn-1 position of sn-glycerol 3-phosphate to form 1-acyl-sn-glycerol 3-phosphate (lysophosphatidic acid or LPA). The next three steps are localized to the endoplasmic reticulum membrane. The enzyme 1-acyl-sn-glycerol-3-phosphate acyltransferase converts LPA into phosphatidic acid (1,2-diacyl-sn-glycerol 3-phosphate) by esterifying an acyl-group to the sn-2 position of the glycerol backbone. Next, magnesium-dependent phosphatidate phosphatase catalyzes the conversion of phosphatidic acid into diacylglycerol. Last, the enzyme diacylglycerol O-acyltransferase synthesizes triacylglycerol from diacylglycerol and a fatty acyl-CoA.

Proteins
Glycerol-3-phosphate dehydrogenase [NAD(+)], cytoplasmic (GPD1, Q5EA88); Dihydroxyacetone phosphate acyltransferase (GNPAT, A4IF87); Lipin 1 (LPIN1, E1BPE8); Diacylglycerol O-acyltransferase 1 (DGAT1, Q8MK44); 1-acyl-sn-glycerol-3-phosphate acyltransferase alpha (AGPAT1, Q95JH2)

Metabolites
Coenzyme A; DG(19:0/22:0/0:0); Dihydroxyacetone phosphate; Docosanoyl-CoA; Glycerol 3-phosphate; Hydrogen Ion; Isohexadecanoyl-CoA; LPA(19:0/0:0); NAD; NADH; Nonadecanoyl-CoA; PA(19:0/22:0); Phosphate; TG(19:0/22:0/i-16:0); Water

Steps
1. NADH + Dihydroxyacetone phosphate + Hydrogen Ion => NAD + Glycerol 3-phosphate; catalysed by Glycerol-3-phosphate dehydrogenase [NAD(+)], cytoplasmic (GPD1)
2. Nonadecanoyl-CoA + Glycerol 3-phosphate => Coenzyme A + LPA(19:0/0:0); catalysed by Dihydroxyacetone phosphate acyltransferase (GNPAT)
3. Transport: LPA(19:0/0:0) [Mitochondrial Outer Membrane] => LPA(19:0/0:0) [Endoplasmic Reticulum Membrane]
4. Docosanoyl-CoA + LPA(19:0/0:0) => Coenzyme A + PA(19:0/22:0); catalysed by 1-acyl-sn-glycerol-3-phosphate acyltransferase alpha (AGPAT1)
5. PA(19:0/22:0) + Water => Phosphate + DG(19:0/22:0/0:0); catalysed by Lipin 1 (LPIN1)
6. Isohexadecanoyl-CoA + DG(19:0/22:0/0:0) => Coenzyme A + TG(19:0/22:0/i-16:0); catalysed by Diacylglycerol O-acyltransferase 1 (DGAT1)

Linked pathways
Glycolysis via Dihydroxyacetone phosphate

References
PMID 8944226